Histidine metabolism - Salmonella enterica subsp. enterica serovar Pullorum
KEGG pathway seep00340
Organism: Salmonella enterica subsp. enterica serovar Pullorum (Prokaryotes > Bacteria > Enterobacteria > Salmonella)
The steps and any description are KEGG's general ones. This genome's genes are matched to them by orthology.
Class: Metabolism > Amino acid metabolism

[Histidine biosynthesis, PRPP => histidine (module M00026, partly present)]
1) 5-Phospho-alpha-D-ribose 1-diphosphate <=> 1-(5-Phospho-D-ribosyl)-ATP. Reaction R01071. No gene is listed for this step.
2) 1-(5-Phospho-D-ribosyl)-ATP => Phosphoribosyl-AMP. 1-(5-Phospho-D-ribosyl)-ATP + H2O <=> Phosphoribosyl-AMP + Diphosphate (R04035, EC 3.6.1.31). Catalysed by phosphoribosyl-AMP cyclohydrolase / phosphoribosyl-ATP pyrophosphohydrolase: I137_03690.
3) Phosphoribosyl-AMP => 5-(5-Phospho-D-ribosylaminoformimino)-1-(5-phosphoribosyl)-imidazole-4-carboxamide. Phosphoribosyl-AMP + H2O <=> 5-(5-Phospho-D-ribosylaminoformimino)-1-(5-phosphoribosyl)-imidazole-4-carboxamide (R04037, EC 3.5.4.19). Catalysed by phosphoribosyl-AMP cyclohydrolase / phosphoribosyl-ATP pyrophosphohydrolase: I137_03690.
4) 5-(5-Phospho-D-ribosylaminoformimino)-1-(5-phosphoribosyl)-imidazole-4-carboxamide <=> N-(5'-Phospho-D-1'-ribulosylformimino)-5-amino-1-(5''-phospho-D-ribosyl)-4-imidazolecarboxamide (R04640, EC 5.3.1.16). Catalysed by phosphoribosylformimino-5-aminoimidazole carboxamide ribotide isomerase: I137_03700.
5) N-(5'-Phospho-D-1'-ribulosylformimino)-5-amino-1-(5''-phospho-D-ribosyl)-4-imidazolecarboxamide => D-erythro-1-(Imidazol-4-yl)glycerol 3-phosphate. N-(5'-Phospho-D-1'-ribulosylformimino)-5-amino-1-(5''-phospho-D-ribosyl)-4-imidazolecarboxamide + L-Glutamine <=> D-erythro-1-(Imidazol-4-yl)glycerol 3-phosphate + 1-(5'-Phosphoribosyl)-5-amino-4-imidazolecarboxamide + L-Glutamate (R04558, EC 4.3.2.10). Catalysed by imidazole glycerol-phosphate synthase subunit HisF: I137_03695; imidazole glycerol-phosphate synthase subunit HisH: hisH (I137_03705).
6) D-erythro-1-(Imidazol-4-yl)glycerol 3-phosphate => 3-(Imidazol-4-yl)-2-oxopropyl phosphate. D-erythro-1-(Imidazol-4-yl)glycerol 3-phosphate <=> 3-(Imidazol-4-yl)-2-oxopropyl phosphate + H2O (R03457, EC 4.2.1.19). Catalysed by imidazoleglycerol-phosphate dehydratase / histidinol-phosphatase: I137_03710.
7) 3-(Imidazol-4-yl)-2-oxopropyl phosphate <=> L-Histidinol phosphate. L-Histidinol phosphate + 2-Oxoglutarate <=> 3-(Imidazol-4-yl)-2-oxopropyl phosphate + L-Glutamate (R03243, EC 2.6.1.9). Catalysed by histidinol-phosphate aminotransferase: I137_03715.
8) L-Histidinol phosphate => L-Histidinol. L-Histidinol phosphate + H2O <=> L-Histidinol + Orthophosphate (R03013, EC 3.1.3.15). Catalysed by imidazoleglycerol-phosphate dehydratase / histidinol-phosphatase: I137_03710.
9) L-Histidinol => L-Histidinal. L-Histidinol + NAD+ <=> L-Histidinal + NADH + H+ (R03012, EC 1.1.1.23). Catalysed by histidinol dehydrogenase: hisD (I137_03720).
10) L-Histidinal => L-Histidine. L-Histidinal + H2O + NAD+ <=> L-Histidine + NADH + H+ (R01163, EC 1.1.1.23). Catalysed by histidinol dehydrogenase: hisD.

[Further reactions]
L-Histidine => Urocanate. L-Histidine <=> Urocanate + Ammonia (R01168, EC 4.3.1.3). Catalysed by histidine ammonia-lyase: I137_09930.
4-Imidazolone-5-propanoate => N-Formimino-L-glutamate. 4-Imidazolone-5-propanoate + H2O <=> N-Formimino-L-glutamate (R02288, EC 3.5.2.7). Catalysed by imidazolonepropionase: I137_09945.
